Cardiolipin Biosynthesis CL(i-14:0/15:0/i-22:0/i-24:0) (SMP0681431)

Organism: Rattus norvegicus
Category: Metabolite Pathway / Metabolic
Propagated by homology from SMP0233266

Description:
Cardiolipin (CL) is an important component of the inner mitochondrial membrane where it constitutes about 20% of the total lipid composition. It is essential for the optimal function of numerous enzymes that are involved in mitochondrial energy metabolism (Wikipedia). Cardiolipin biosynthesis occurs mainly in the mitochondria, but there also exists an alternative synthesis route for CDP-diacylglycerol that takes place in the endoplasmic reticulum. This second route may supplement this pathway. All membrane-localized enzymes are coloured dark green in the image. First, dihydroxyacetone phosphate (or glycerone phosphate) from glycolysis is used by the cytosolic enzyme glycerol-3-phosphate dehydrogenase [NAD(+)] to synthesize sn-glycerol 3-phosphate. Second, the mitochondrial outer membrane enzyme glycerol-3-phosphate acyltransferase esterifies an acyl-group to the sn-1 position of sn-glycerol 3-phosphate to form 1-acyl-sn-glycerol 3-phosphate (lysophosphatidic acid or LPA). Third, the enzyme 1-acyl-sn-glycerol-3-phosphate acyltransferase converts LPA into phosphatidic acid (PA or 1,2-diacyl-sn-glycerol 3-phosphate) by esterifying an acyl-group to the sn-2 position of the glycerol backbone. PA is then transferred to the inner mitochondrial membrane to continue cardiolipin synthesis. Fourth, magnesium-dependent phosphatidate cytidylyltransferase catalyzes the conversion of PA into CDP-diacylglycerol. Fifth, CDP-diacylglycerol--glycerol-3-phosphate 3-phosphatidyltransferase synthesizes phosphatidylglycerophosphate (PGP). Sixth, phosphatidylglycerophosphatase and protein-tyrosine phosphatase dephosphorylates PGP to form phosphatidylglycerol (PG). Last, cardiolipin synthase catalyzes the synthesis of cardiolipin by transferring a phosphatidyl group from a second CDP-diacylglycerol to PG. It requires a divalent metal cation cofactor.

References:
PMID 15057822, PMID 22673903, PMID 15489334, PMID 15632090